One subsystem of 626523.3 (emmamglass/ProbioticsAndWomensHealth), a genome-scale metabolic model of Shuttleworthella satelles DSM 14600: 20 reactions and 2 genes.
The model file names no subsystems; reactions are grouped by the subsystem or pathway that their identifiers have in BiGG, VMH, KEGG or MetaCyc, so a group may be only a fragment of its pathway.
Identifiers like hcs:FF32_02025 are KEGG genes, often of other species, which seem to stand in for this genome's matching genes.

1. glutathione-S-transferase, EC 2.5.1.18
   2,3-Epoxyaflatoxin B1 + GSH <=> Aflatoxin B1exo-8,9-epoxide-GSH  (cytosol)
   Genes: hcs:FF32_02025

2. 1,1-Dichloroethylene-Epoxide:Glutathione S-(Chloroepoxyethyl)Transferase [2-(S-Glutathionyl)Acetyl-Chloride-Forming], EC 2.5.1.18
   2,2-Dichlorooxirane + GSH <=> 2-(S-Glutathionyl)acetyl chloride + H+ + Cl-  (cytosol)
   Genes: hcs:FF32_02025

3. Trichloroethene:Glutathione S-(1,2-Dichlorovinyl)Transferase, EC 2.5.1.18
   TCE + GSH <=> DCVG + H+ + Cl-  (cytosol)
   Genes: hcs:FF32_02025

4. 2-(S-Glutathionyl)Acetyl-Chloride:Glutathione 2-(S-Glutathionyl)Acetyltransferase, EC 2.5.1.18
   GSH + 2-(S-Glutathionyl)acetyl chloride <=> 2-(S-Glutathionyl)acetyl glutathione + H+ + Cl-  (cytosol)
   Genes: hcs:FF32_02025

5. Chloroacetyl-Chloride:Glutathione S-Chloroacetyltransferase, EC 2.5.1.18
   Chloroacetyl chloride + GSH <=> S-(2-Chloroacetyl)glutathione + H+ + Cl-  (cytosol)
   Genes: hcs:FF32_02025

6. 1-Nitro-5-Hydroxy-6-Glutathionyl-5,6-Dihydronaphthalene Glutathione-Lyase (Epoxide-Forming), EC 2.5.1.18
   1-Nitronaphthalene-5,6-oxide + GSH <=> 1-Nitro-5-hydroxy-6-glutathionyl-5,6-dihydronaphthalene  (cytosol)
   Genes: hcs:FF32_02025

7. 1-Nitro-7-Hydroxy-8-Glutathionyl-7,8-Dihydronaphthalene Glutathione-Lyase (Epoxide-Forming), EC 2.5.1.18
   1-Nitronaphthalene-7,8-oxide + GSH <=> 1-Nitro-7-hydroxy-8-glutathionyl-7,8-dihydronaphthalene  (cytosol)
   Genes: hcs:FF32_02025

8. 2,3-Dihydro-2-S-Glutathionyl-3-Hydroxy Bromobenzene Glutathione-Lyase (Epoxide-Forming), EC 2.5.1.18
   Bromobenzene-2,3-oxide + GSH <=> 2,3-Dihydro-2-S-glutathionyl-3-hydroxy bromobenzene  (cytosol)
   Genes: hcs:FF32_02025

9. 7,8-dihydro-7-hydroxy-8-S-glutathionyl-benzo[a]pyrene hydrolase, EC 2.5.1.18
   Benzo[a]pyrene-cis-7,8-dihydrodiol + GSH <=> 7,8-Dihydro-7-hydroxy-8-S-glutathionyl-benzo[a]pyrene + H2O  (cytosol)
   Genes: hcs:FF32_02025

10. (1S)-Hydroxy-(2S)-Glutathionyl-1,2-Dihydronaphthalene Glutathione-Lyase (Epoxide-Forming), EC 2.5.1.18
   (1S,2R)-Naphthalene epoxide + GSH <=> (1S)-Hydroxy-(2S)-glutathionyl-1,2-dihydronaphthalene  (cytosol)
   Genes: hcs:FF32_02025

11. S-(2,2-Dichloro-1-Hydroxy)Ethyl-Glutathione 2,2-Dichloroacetaldehyde-Lyase (Glutathione-Forming), EC 2.5.1.18
   2,2-Dichloroacetaldehyde + GSH <=> S-(2,2-Dichloro-1-hydroxy)ethyl glutathione  (cytosol)
   Genes: hcs:FF32_02025

12. 4,5-Dihydro-4-Hydroxy-5-S-Glutathionyl-Benzo[A]Pyrene Glutathione-Lyase (Epoxide-Forming), EC 2.5.1.18
   Benzo[a]pyrene-4,5-oxide + GSH <=> 4,5-Dihydro-4-hydroxy-5-S-glutathionyl-benzo[a]pyrene  (cytosol)
   Genes: hcs:FF32_02025

13. 2-Bromoacetaldehyde:Glutathione S-(Formylmethyl)Transferase, EC 2.5.1.18
   2-Bromoacetaldehyde + GSH <=> HBr + S-(Formylmethyl)glutathione + H+  (cytosol)
   Genes: hcs:FF32_02025

14. 1,2-Dibromoethane:Glutathione Ethylenetransferase, EC 2.5.1.18
   1,2-Dibromoethane + GSH <=> Glutathione episulfonium ion + H+ + 2 HBr  (cytosol)
   Genes: hcs:FF32_02025

15. (1R)-Glutathionyl-(2R)-Hydroxy-1,2-Dihydronaphthalene Glutathione-Lyase (Epoxide-Forming), EC 2.5.1.18
   GSH + (1S,2R)-Naphthalene epoxide <=> (1R)-Glutathionyl-(2R)-hydroxy-1,2-dihydronaphthalene  (cytosol)
   Genes: hcs:FF32_02025

16. 3,4-Dihydro-3-Hydroxy-4-S-Glutathionyl Bromobenzene Glutathione-Lyase (Epoxide-Forming), EC 2.5.1.18
   Bromobenzene-3,4-oxide + GSH <=> 3,4-Dihydro-3-hydroxy-4-S-glutathionyl bromobenzene  (cytosol)
   Genes: hcs:FF32_02025

17. 1-Nitro-5-Glutathionyl-6-Hydroxy-5,6-Dihydronaphthalene Glutathione-Lyase (Epoxide-Forming), EC 2.5.1.18
   GSH + 1-Nitronaphthalene-5,6-oxide <=> 1-Nitro-5-glutathionyl-6-hydroxy-5,6-dihydronaphthalene  (cytosol)
   Genes: hcs:FF32_02025

18. (1R)-Hydroxy-(2R)-Glutathionyl-1,2-Dihydronaphthalene Glutathione-Lyase (Epoxide-Forming), EC 2.5.1.18
   (1R,2S)-Naphthalene epoxide + GSH <=> (1R)-Hydroxy-(2R)-glutathionyl-1,2-dihydronaphthalene  (cytosol)
   Genes: hcs:FF32_02025

19. 1-Nitro-7-Glutathionyl-8-Hydroxy-7,8-Dihydronaphthalene Glutathione-Lyase (Epoxide-Forming), EC 2.5.1.18
   GSH + 1-Nitronaphthalene-7,8-oxide <=> 1-Nitro-7-glutathionyl-8-hydroxy-7,8-dihydronaphthalene  (cytosol)
   Genes: hcs:FF32_02025

20. Trichloroethanol:NAD+ oxidoreductase, EC 1.1.1.1
   Chloral hydrate + NADH + H+ <=> Trichloroethanol + H2O + NAD  (cytosol)
   Genes: fsu:Fisuc_1458

Genes: hcs:FF32_02025, fsu:Fisuc_1458

Subsystem: Metabolism of xenobiotics by cytochrome P450